One subsystem of C_symbiosum (DriesClose/Validation-PaRMMoSaHN), a genome-scale metabolic model of an organism or community that the file does not name: 5 reactions and 2 genes.

- Neu5Ac <=> Pyruvate + N-Acetyl-D-mannosamine in the cytosol. N-Acetylneuraminate pyruvate-lyase (N-acetyl-D-mannosamine-forming) (EC 4.1.3.3), encoded by NOEMGP_18080.
- 5-acetamido-3,5-dideoxy-D-glycero-alpha-D-galacto-non-2-ulopyranosonate <=> Pyruvate + N-Acetyl-D-mannosamine in the cytosol. N-Acetylneuraminate pyruvate-lyase (N-acetyl-D-mannosamine-forming) (EC 4.1.3.3), encoded by NOEMGP_18080.
- 5-acetamido-3,5-dideoxy-D-glycero-beta-D-galacto-non-2-ulopyranosonate <=> Pyruvate + N-Acetyl-D-mannosamine in the cytosol. N-Acetylneuraminate pyruvate-lyase (N-acetyl-D-mannosamine-forming) (EC 4.1.3.3), encoded by NOEMGP_18080.
- N-Acetyl-D-glucosamine 6-phosphate <=> N-Acetylmannosamine 6-phosphate in the cytosol. N-Acetyl-D-glucosamine 6-phosphate 2-epimerase (EC 5.1.3.9), encoded by NOEMGP_18040.
- N-Acyl-D-mannosamine 6-phosphate <=> N-Acyl-D-glucosamine 6-phosphate in the cytosol. N-Acyl-D-glucosamine 6-phosphate 2-epimerase (EC 5.1.3.9), encoded by NOEMGP_18040.

Subsystem: N-acetylneuraminate and N-acetylmannosamine degradation I